One subsystem of Lactobacillus plantarum strain Nizo2877 (Tjmoutinho/Lactobacillus), a genome-scale metabolic model of Lactiplantibacillus plantarum: 3 reactions and 3 genes.
The model file names no subsystems; reactions are grouped by the subsystem or pathway that their identifiers have in BiGG, VMH, KEGG or MetaCyc, so a group may be only a fragment of its pathway.

1. CTP:ethanolamine-phosphate cytidylyltransferase, EC 2.7.7.14
   CTP + Ciliatine <-> PPi + H+ + CMPciliatine  (cytosol)
   Genes: 1590_._155_._peg_._2554

2. (2-Aminoethyl)phosphonate:pyruvate aminotransferase, EC 2.6.1.37
   Pyruvate + Ciliatine <-> L-Alanine + Phosphonoacetaldehyde  (cytosol)
   Genes: 1590_._155_._peg_._1307

3. 2-Phosphonoacetaldehyde phosphonohydrolase, EC 3.11.1.1
   H2O + Phosphonoacetaldehyde -> Phosphate + H+ + Acetaldehyde  (cytosol)
   Genes: 1590_._155_._peg_._1308

Subsystem: Phosphonate and phosphinate metabolism